One subsystem of AGORA2 Escherichia coli DEC8A, a genome-scale metabolic model of Escherichia coli DEC8A, version 2.01: 7 reactions and 13 genes.

- D-Glucose 1-phosphate + GTP + H+ => GDP-glucose + Diphosphate in the cytosol. GTP:alpha-D-glucose-1-phosphate guanylyltransferase, encoded by ECDEC8A_RS20700 or WP_000011601.1.
- CDP-3,6-dideoxy-D-glucose <=> CDP-3,6-dideoxy-D-mannose in the cytosol. CDP-3,6-dideoxy-D-glucose 2-epimerase, encoded by ECDEC8A_RS05980 or WP_000866672.1.
- ADP + D-Glucose 1-phosphate + H+ <=> ADP alpha-D-glucoside(2-) + phosphate in the cytosol. ADP:glucose-1-phosphate adenylyltransferase, encoded by WP_001090398.1.
- dTTP + D-Glucose 1-phosphate + H+ => dTDP-glucose(2-) + Diphosphate in the cytosol. Glucose-1-Phosphate Thymidylyltransferase (EC 2.7.7.24), encoded by ECDEC8A_RS23330 or ECDEC8A_RS05965.
- dTDP-glucose(2-) => dTDP-4-dehydro-6-deoxy-alpha-D-glucose(2-) + H2O in the cytosol. DTDPglucose 4, 6-Dehydratase (EC 4.2.1.46), encoded by ECDEC8A_RS05970 or WP_001226587.1.
- ADP + H+ + alpha-D-Ribose 5-phosphate <=> ADPribose + phosphate in the cytosol. ADP:D-ribose-5-phosphate adenylyltransferase, encoded by ECDEC8A_RS24210 or WP_000859525.1.
- ATP + alpha-D-Ribose 5-phosphate <=> ADP + H+ + D-Ribose 1,5-bisphosphate in the cytosol. ATP:D-ribose-5-phosphate 1-phosphotransferase, encoded by WP_000068079.1 or ECDEC8A_RS19060.

Genes: ECDEC8A_RS20700, WP_000011601.1, ECDEC8A_RS05980, WP_000866672.1, WP_001090398.1, ECDEC8A_RS23330, ECDEC8A_RS05965, ECDEC8A_RS24210, WP_000859525.1, WP_000068079.1, ECDEC8A_RS19060, ECDEC8A_RS05970, WP_001226587.1

Subsystem: Nucleotide sugar metabolism